A KEGG organism pathway
Organism: Sulfobacillus acidophilus DSM 10332 (Prokaryotes > Bacteria > Clostridia > Sulfobacillus)
Derived from the reference map by orthology, which does not show that the pathway is active here.

Reaction sequence 1
Step 1: D-Glucose 1-phosphate => dTDP-glucose. dTTP + D-Glucose 1-phosphate <=> Diphosphate + dTDP-glucose (R02328, EC 2.7.7.24). Catalysed by glucose-1-phosphate thymidylyltransferase: Sulac_1527.
Step 2: dTDP-glucose => dTDP-4-oxo-6-deoxy-D-glucose. dTDP-glucose <=> dTDP-4-oxo-6-deoxy-D-glucose + H2O (R06513, EC 4.2.1.46). Catalysed by dTDP-glucose 4,6-dehydratase: Sulac_1529.
Step 3: dTDP-4-oxo-6-deoxy-D-glucose <=> dTDP-4-dehydro-beta-L-rhamnose (R06514, EC 5.1.3.13). Catalysed by dTDP-4-dehydrorhamnose 3,5-epimerase: Sulac_1528.
Step 4: dTDP-4-dehydro-beta-L-rhamnose => dTDP-L-rhamnose. dTDP-L-rhamnose + NADP+ <=> dTDP-4-dehydro-beta-L-rhamnose + NADPH + H+ (R02777, EC 1.1.1.133). Catalysed by dTDP-4-dehydrorhamnose reductase: Sulac_3288.

Further reactions
D-Glucose 1-phosphate <=> D-Glucose 6-phosphate (R08639, EC 5.4.2.2). Catalysed by phosphomannomutase / phosphoglucomutase: Sulac_2873.
1D-myo-Inositol 3-phosphate => myo-Inositol. 1D-myo-Inositol 3-phosphate + H2O <=> myo-Inositol + Orthophosphate (R01187, EC 3.1.3.25). Catalysed by myo-inositol-1(or 4)-monophosphatase: Sulac_0013.
D-Glucose => D-Glucose 6-phosphate. ATP + D-Glucose <=> ADP + D-Glucose 6-phosphate (R00299, EC 2.7.1.2). Catalysed by glucokinase: Sulac_2595.

Compounds on the reference map, across all species
D-Glucose; D-Glucose 6-phosphate; D-Glucose 1-phosphate; myo-Inositol; Streptomycin; dTDP-4-dehydro-beta-L-rhamnose; 2,4,6/3,5-Pentahydroxycyclohexanone; dTDP-glucose; Streptidine 6-phosphate; Streptomycin 6-phosphate; 1-Amino-1-deoxy-scyllo-inositol; Dihydrostreptomycin 6-phosphate; 1-Amino-1-deoxy-scyllo-inositol 4-phosphate; 1-Guanidino-1-deoxy-scyllo-inositol 4-phosphate; 1D-1-Guanidino-3-amino-1,3-dideoxy-scyllo-inositol; dTDP-L-rhamnose; dTDP-L-dihydrostreptose; 1D-myo-Inositol 3-phosphate; 1-Guanidino-1-deoxy-scyllo-inositol; 1D-1-Guanidino-1-deoxy-3-dehydro-scyllo-inositol; O-(1->4)-alpha-L-Dihydrostreptosyl-streptidine 6-phosphate; NDP-N-methyl-L-glucosamine; N1-Amidinostreptamine 6-phosphate; dTDP-4-oxo-6-deoxy-D-glucose

The pathway described above: Streptomycin biosynthesis - Sulfobacillus acidophilus DSM 10332
KEGG pathway sap00521
Class: Metabolism > Biosynthesis of other secondary metabolites

Streptomycin is an aminocyclitol-aminoglycoside antibiotic produced by Streptomyces griseus. Streptomycin consists of aminocyclitol (streptidine), 6-deoxyhexose (streptose), and N-methyl-L-glucosamine moieties, which are formed by independent biosynthetic pathways. All of the moieties are derived from D-glucose. The streptidine moiety is synthesized via myo-inositol, which is then oxidized at C-1 and transaminated to give scyllo-inosamine. After phosphorylation, the compound is transamidinated by arginine. The same procedure is repeated at the C-3 position. The streptose moiety is made from D-glucose via a dTDP-glucose pathway. The exact biosynthetic route for the N-methyl-L-glucosamine moiety is unknown, though the biosynthetic gene cluster have been proposed.

Modules complete in this genome
dTDP-L-Rha biosynthesis, Glc-1P => dTDP-L-Rha (M00793)

Related pathways
Polyketide sugar unit biosynthesis
